2585118.3 (emmamglass/ProbioticsAndWomensHealth): Pentose phosphate pathway
Organism: Alistipes communis
11 reactions and 19 genes.
The model file names no subsystems; reactions are grouped by the subsystem or pathway that their identifiers have in BiGG, VMH, KEGG or MetaCyc, so a group may be only a fragment of its pathway.
Identifiers like acou:A5CBH24_24780 are KEGG genes, often of other species, which seem to stand in for this genome's matching genes.

1. Phosphoglucomutase, EC 5.4.2.2, 5.4.2.7
   Ribose 1-phosphate <-> alpha-D-Ribose 5-phosphate  (cytosol)
   Genes: acou:A5CBH24_24780 or stur:STURON_00823

2. Transketolase, EC 2.2.1.1
   D-Xylulose5-phosphate + alpha-D-Ribose 5-phosphate <-> Glyceraldehyde3-phosphate + Sedoheptulose7-phosphate  (cytosol)
   Genes: acou:A5CBH24_05140

3. D-Fructose 6-phosphate:D-glyceraldehyde-3-phosphate glycolaldehyde transferase, EC 2.2.1.1
   D-Xylulose5-phosphate + D-Erythrose4-phosphate <-> Glyceraldehyde3-phosphate + 6-O-phosphonato-beta-D-fructofuranose  (cytosol)
   Genes: acou:A5CBH24_05140

4. 2-Deoxy-D-Ribose-5-Phosphate Acetaldehyde-Lyase (D-Glyceraldehyde-3-Phosphate-Forming), EC 4.1.2.4
   deoxyribose-5-phosphate <-> Acetaldehyde + Glyceraldehyde3-phosphate  (cytosol)
   Genes: acou:A5CBH24_07940 or tid:Thein_0176

5. D-glucose:ubiquinone oxidoreductase, EC 1.1.5.2
   Q + ALPHA-D-GLUCOSE <-> Gluconolactone + QH2  (cytosol)
   Genes: rhoz:GXP67_09795

6. 6-Phosphogluconolactonase, EC 3.1.1.31
   6-phospho-D-glucono-1-5-lactone + H2O <-> 6-Phospho-D-gluconate + H+  (cytosol)
   Genes: scc:Spico_0154

7. Ribokinase, EC 2.7.1.15
   D-Ribose + ATP <-> ADP + H+ + ribose-5-phosphate  (cytosol)
   Genes: sera:Ser39006_001455 or pmr:PMI1528 or acou:A5CBH24_16660 or acou:A5CBH24_07590 or mbj:KQ51_01759 or ced:LH89_14245 or ect:ECIAI39_4374

8. 5-phosphoribose isomerase, EC 5.3.1.6
   ribose-5-phosphate <-> D-Ribulose5-phosphate  (cytosol)
   Genes: pcay:FRD00_24375 or acou:A5CBH24_26300

9. Erythrose-4-Phosphate Epimerase, EC 5.1.3.1
   D-Ribulose5-phosphate <-> D-Xylulose5-phosphate  (cytosol)
   Genes: acou:A5CBH24_05350 or acou:A5CBH24_19590

10. 5-phosphoribose pyrophosphorylase, EC 2.7.6.1
   ATP + ribose-5-phosphate <-> AMP + H+ + PRPP  (cytosol)
   Genes: acou:A5CBH24_01840

11. Deoxyribokinase, EC 2.7.1.15
   ADP + H+ + deoxyribose-5-phosphate <-> Thyminose + ATP  (cytosol)
   Genes: sera:Ser39006_001455 or pmr:PMI1528 or acou:A5CBH24_16660 or acou:A5CBH24_07590 or mbj:KQ51_01759 or ced:LH89_14245 or ect:ECIAI39_4374

Genes: acou:A5CBH24_05140, acou:A5CBH24_24780, stur:STURON_00823, acou:A5CBH24_07940, tid:Thein_0176, rhoz:GXP67_09795, scc:Spico_0154, pcay:FRD00_24375, acou:A5CBH24_26300, sera:Ser39006_001455, pmr:PMI1528, acou:A5CBH24_16660, acou:A5CBH24_07590, mbj:KQ51_01759, ced:LH89_14245, ect:ECIAI39_4374, acou:A5CBH24_01840, acou:A5CBH24_05350, acou:A5CBH24_19590